Bacillus anthracis str. 'Ames Ancestor' SEED model (ModelSEED/ProjectNotebooks): Sialic Acid Metabolism
Organism: Bacillus anthracis str. 'Ames Ancestor'
4 reactions and 4 genes.

- Acetyl-CoA + D-Glucosamine1-phosphate -> CoA + H+ + N-Acetyl-D-glucosamine1-phosphate in the cytosol. Acetyl-CoA:D-glucosamine-1-phosphate N-acetyltransferase (EC 2.3.1.157), encoded by peg.353.
- UTP + N-Acetyl-D-glucosamine1-phosphate <-> PPi + UDP-N-acetylglucosamine in the cytosol. UTP:N-acetyl-alpha-D-glucosamine-1-phosphate uridylyltransferase (EC 2.7.7.23), encoded by peg.353.
- UDP-N-acetylglucosamine <-> UDP-N-acetyl-D-mannosamine in the cytosol. UDP-N-acetyl-D-glucosamine 2-epimerase (EC 5.1.3.14), encoded by (peg.5335) or (peg.5402).
- D-Glucosamine1-phosphate <-> D-Glucosamine phosphate in the cytosol. D-Glucosamine 1-phosphate 1,6-phosphomutase (EC 5.4.2.10), encoded by peg.459.